Glycerolipid metabolism in Shewanella sp. S8
Subsystem of Shewanella_sp__S8_bc8__testmultiplegenomes_RAST_fbamodel_SEED_model (TheMEMOLab/SalmonMicrobialGenomeAtlas_SMGA), a genome-scale metabolic model of Shewanella sp. S8. It holds 4 reactions and 7 genes.
The model file names no subsystems; reactions are grouped by the subsystem or pathway that their identifiers have in BiGG, VMH, KEGG or MetaCyc, so a group may be only a fragment of its pathway.

1. glycerol NAD plus 2 oxidoreductase (rxn00762_c0), EC 1.1.1.6
   NAD + Glycerol ⇌ NADH + H+ + Glycerone  (cytosol_0)
   Genes: Shewanella_sp._S8_bc8__testmultiplegenomes.RAST.CDS.1823

2. ATP:glycerol 3-phosphotransferase (rxn00615_c0), EC 2.7.1.30
   ATP + Glycerol → ADP + H+ + Glycerol-3-phosphate  (cytosol_0)
   Genes: Shewanella_sp._S8_bc8__testmultiplegenomes.RAST.CDS.412

3. Glycerol:NAD+ oxidoreductase (rxn00763_c0), EC 1.1.1.-, 1.1.1.1, 1.1.1.21
   NAD + Glycerol ⇌ NADH + H+ + D-Glyceraldehyde  (cytosol_0)
   Genes: Shewanella_sp._S8_bc8__testmultiplegenomes.RAST.CDS.3397 or Shewanella_sp._S8_bc8__testmultiplegenomes.RAST.CDS.4021 or Shewanella_sp._S8_bc8__testmultiplegenomes.RAST.CDS.3323

4. D-Glyceraldehyde:NAD+ oxidoreductase (rxn01286_c0), EC 1.2.1.3
   H2O + NAD + D-Glyceraldehyde → NADH + 2 H+ + Glycerate  (cytosol_0)
   Genes: Shewanella_sp._S8_bc8__testmultiplegenomes.RAST.CDS.567 or Shewanella_sp._S8_bc8__testmultiplegenomes.RAST.CDS.1850

Genes: Shewanella_sp._S8_bc8__testmultiplegenomes.RAST.CDS.1823, Shewanella_sp._S8_bc8__testmultiplegenomes.RAST.CDS.412, Shewanella_sp._S8_bc8__testmultiplegenomes.RAST.CDS.3397, Shewanella_sp._S8_bc8__testmultiplegenomes.RAST.CDS.4021, Shewanella_sp._S8_bc8__testmultiplegenomes.RAST.CDS.3323, Shewanella_sp._S8_bc8__testmultiplegenomes.RAST.CDS.567, Shewanella_sp._S8_bc8__testmultiplegenomes.RAST.CDS.1850